One subsystem of allOutput (diCenzo-GC/S_meliloti_pSymA_swapping), a genome-scale metabolic model of an organism or community that the file does not name: 16 reactions and 27 genes.
The model file names no subsystems; reactions are grouped by the subsystem or pathway that their identifiers have in BiGG, VMH, KEGG or MetaCyc, so a group may be only a fragment of its pathway.

reaction | equation | compartment | EC | gene rule | PMID
1-(5-Phospho-D-ribosyl)-ATP:pyrophosphate phosphoribosyl-transferase | ATP + PRPP → PPi + Phosphoribosyl-ATP | cytosol | 2.4.2.17 | (smc00917 and smc00918) or ((smc00917 and smc00918)) | -
Phosphoribosyl-ATP pyrophosphohydrolase | H2O + Phosphoribosyl-ATP → PPi + Phosphoribosyl-AMP | cytosol | 3.6.1.31 | (smc02568 and smc01004) or ((smc02568 and smc01004)) | -
1-(5-phospho-D-ribosyl)-AMP 1,6-hydrolase | H2O + Phosphoribosyl-AMP ⇌ phosphoribosylformiminoaicar-phosphate | cytosol | 3.5.4.19 | (smc02568 and smc01004) or ((smc02568 and smc01004)) | -
N-(5'-Phospho-D-ribosylformimino)-5-amino-1- | phosphoribosylformiminoaicar-phosphate ⇌ phosphoribulosylformimino-AICAR-phosphate | cytosol | 5.3.1.16 | smc02570 or (smc02570) | -
Imidazole-glycerol-3-phosphate synthase | L-Glutamine + phosphoribulosylformimino-AICAR-phosphate → H+ + L-Glutamate + D-erythro-imidazol-glycerol-phosphate + AICAR | cytosol | 2.4.2.-, 4.1.3.-, 4.3.2.10 | (smc02569 and smc02572) or ((smc02569 and smc02572)) | -
N-Formyl-L-glutamate amidohydrolase | H2O + N-Formyl-L-glutamate ⇌ L-Glutamate + Formate | cytosol | 3.5.1.68 | Annotation_Ak83.CDS.10353 or ((Annotation_Ak83.CDS.7892 or Annotation_Ak83.CDS.7891 or Annotation_Ak83.CDS.362)) | -
5-Amino-2-oxopentanoate:2-oxoglutarate aminotransferase | 2-Oxoglutarate + L-histidinol-phosphate ⇌ L-Glutamate + imidazole acetol-phosphate | cytosol | 2.6.1.9 | (smc03885 and (smc02393 or smc00710)) or ((smc03885 and (smc02393 or smc00710))) | -
D-erythro-1-(Imidazol-4-yl)glycerol 3-phosphate hydro-lyase | D-erythro-imidazol-glycerol-phosphate → H2O + imidazole acetol-phosphate | cytosol | 4.2.1.19 | smc02574 or (smc02574) | -
4-imidazolone-5-propanoate amidohydrolase | H2O + 4-Imidazolone-5-propanoate → N-Formimino-L-glutamate | cytosol | 3.5.2.7 | Annotation_Ak83.CDS.10351 | -
N-Formimino-L-glutamate iminohydrolase | H2O + N-Formimino-L-glutamate ⇌ NH3 + N-Formyl-L-glutamate | cytosol | 3.5.3.13 | smc00673 or (smc00673) | -
4,5-Dihydro-4-oxo-5-imidazolepropanoate hydro-lyase | 4-Imidazolone-5-propanoate ⇌ H2O + Urocanate | cytosol | 4.2.1.49 | Annotation_Ak83.CDS.10354 | -
L-Histidinol-phosphate phosphohydrolase | H2O + L-histidinol-phosphate → H+ + Phosphate + L-Histidinol | cytosol | 3.1.3.15 | (smc04042) or ((smc04042)) | -
L-Histidinol:NAD+ oxidoreductase | NAD + L-Histidinol ⇌ NADH + H+ + L-Histidinal | cytosol | 1.1.1.23 | (smc02307) or ((smc02307)) | -
L-Histidinal:NAD+ oxidoreductase | NAD + H2O + L-Histidinal → NADH + 2 H+ + L-Histidine | cytosol | 1.1.1.23 | (smc02307) or ((smc02307)) | -
L-Histidine ammonia-lyase | L-Histidine → NH3 + Urocanate | cytosol | 4.3.1.3 | (Annotation_Ak83.CDS.10352 or smc00669 or Annotation_Ak83.CDS.7847) or ((smc00669)) | -
Imidazole acetaldehyde:NAD+ oxidoreductase | NAD + H2O + Imidazole acetaldehyde → NADH + 2 H+ + 4-Imidazoleacetate | cytosol | 1.2.1.3 | (Annotation_Ak83.CDS.8946 or Annotation_Ak83.CDS.7950) or ((Annotation_Ak83.CDS.8088 or Annotation_Ak83.CDS.9067)) | -

Subsystem: Histidine metabolism